# Sulfur metabolism - Lysinibacillus sp. RS11
KEGG pathway lyr00920
Organism: Lysinibacillus sp. RS11 (Prokaryotes > Bacteria > Bacilli > Lysinibacillus)
Genes are placed on KEGG's reference pathway by orthology. The organism may not use every step.
Only part of this genome's gene assignments is listed here.
Class: Metabolism > Energy metabolism

[Assimilatory sulfate reduction, sulfate => H2S (module M00176, complete in this genome)]
1) Sulfate <=> Adenylyl sulfate. ATP + Sulfate <=> Diphosphate + Adenylyl sulfate (R00529, EC 2.7.7.4). Catalysed by sulfate adenylyltransferase: sat (AB9L17_19820).
2) Adenylyl sulfate => 3'-Phosphoadenylyl sulfate. ATP + Adenylyl sulfate <=> ADP + 3'-Phosphoadenylyl sulfate (R00509, EC 2.7.1.25). Catalysed by adenylylsulfate kinase: cysC (AB9L17_19815).
3) 3'-Phosphoadenylyl sulfate => Sulfite. Reaction R02021.
4) Sulfite <=> Hydrogen sulfide. Hydrogen sulfide + 3 NADP+ + 3 H2O <=> Sulfite + 3 NADPH + 3 H+ (R00858, EC 1.8.1.2). Catalysed by sulfite reductase (NADPH) hemoprotein beta-component: cysI (AB9L17_19835).

[Cysteine biosynthesis, serine => cysteine (module M00021, complete in this genome)]
1) L-Serine => O-Acetyl-L-serine. L-Serine + Acetyl-CoA <=> O-Acetyl-L-serine + CoA (R00586, EC 2.3.1.30). Catalysed by serine O-acetyltransferase: cysE (AB9L17_24455).
2) O-Acetyl-L-serine + Hydrogen sulfide => L-Cysteine. O-Acetyl-L-serine + Hydrogen sulfide <=> L-Cysteine + Acetate (R00897, EC 2.5.1.47). Catalysed by cysteine synthase: cysK (AB9L17_00560).

[Modules complete in this genome]
Cysteine biosynthesis, serine => cysteine (M00021)
Assimilatory sulfate reduction, sulfate => H2S (M00176)
